SRR9222448.asm1 (Gibbons-Lab/2021_microbiome_course_data): Histidine metabolism
Organism: an organism or community that the file does not name
14 reactions and 13 genes.
The model file names no subsystems; reactions are grouped by the subsystem or pathway that their identifiers have in BiGG, VMH, KEGG or MetaCyc, so a group may be only a fragment of its pathway.

reaction | equation | compartment | EC | gene rule | PMID
ASLP | L-Aspartate + CO2 + Ammonium <=> N-Carbamoyl-L-aspartate + H2O + 2 H+ | cytosol | - | - | -
Phosphoribosylpyrophosphate synthetase | ATP + Alpha-D-Ribose 5-phosphate <=> AMP + H+ + 5-Phospho-alpha-D-ribose 1-diphosphate | cytosol | 2.7.6.1 | k141_141_9 or k141_57_1 | -
ATP phosphoribosyltransferase | ATP + 5-Phospho-alpha-D-ribose 1-diphosphate => Diphosphate + 1-(5-Phosphoribosyl)-ATP | cytosol | 2.4.2.17 | k141_217_11 | -
Phosphoribosyl-ATP pyrophosphatase | H2O + 1-(5-Phosphoribosyl)-ATP => H+ + Diphosphate + 1-(5-Phosphoribosyl)-AMP | cytosol | 3.6.1.31 | k141_217_10 or k141_217_4 or k141_217_5 | -
Phosphoribosyl-AMP cyclohydrolase | H2O + 1-(5-Phosphoribosyl)-AMP => 1-(5-Phosphoribosyl)-5-[(5-phosphoribosylamino)methylideneamino]imidazole-4-carboxamide | cytosol | 3.5.4.19 | k141_217_10 or k141_217_4 or k141_217_5 | -
1-(5-phosphoribosyl)-5-[(5-phosphoribosylamino)methylideneamino)imidazole-4-carboxamide isomerase | 1-(5-Phosphoribosyl)-5-[(5-phosphoribosylamino)methylideneamino]imidazole-4-carboxamide <=> 5-[(5-phospho-1-deoxyribulos-1-ylamino)methylideneamino]-1-(5-phosphoribosyl)imidazole-4-carboxamide | cytosol | 5.3.1.16 | k141_217_7 | -
Imidazole-glycerol-3-phosphate synthase | L-Glutamine + 5-[(5-phospho-1-deoxyribulos-1-ylamino)methylideneamino]-1-(5-phosphoribosyl)imidazole-4-carboxamide => 5-Amino-1-(5-Phospho-D-ribosyl)imidazole-4-carboxamide + D-erythro-1-(Imidazol-4-yl)glycerol 3-phosphate + L-Glutamate + H+ | cytosol | 2.4.2.-, 4.1.3.- | k141_217_6 or k141_217_8 or (k141_217_6 and k141_217_8) | -
Imidazoleglycerol-phosphate dehydratase | D-erythro-1-(Imidazol-4-yl)glycerol 3-phosphate => H2O + 3-(Imidazol-4-yl)-2-oxopropyl phosphate | cytosol | 4.2.1.19 | k141_217_9 | -
Histidinol-phosphate transaminase | L-Glutamate + 3-(Imidazol-4-yl)-2-oxopropyl phosphate => 2-Oxoglutarate + L-Histidinol phosphate | cytosol | 2.6.1.9 | k141_217_3 or k141_217_8 or k141_72_22 or (k141_217_3 and k141_217_8) | -
Histidinol-phosphatase | H2O + L-Histidinol phosphate => L-Histidinol + Phosphate | cytosol | 3.1.3.15 | k141_217_14 or k141_217_9 | -
Histidinol dehydrogenase, cytosol | H2O + L-Histidinol + 2 NAD+ => 3 H+ + L-Histidine + 2 NADH | cytosol | 1.1.1.23 | k141_217_10 | -
Histidinol dehydrogenase | H2O + L-Histidinol + 2 NAD+ => 3 H+ + L-Histidine + 2 NADH | cytosol | 1.1.1.23 | k141_217_10 | -
Histidinol dehydrogenase step (Histidinal forming) | L-Histidinol + NAD+ <=> H+ + L-histidinal + NADH | cytosol | - | k141_217_10 | -
Histidinol dehydrogenase (histidine forming) | H2O + L-histidinal + NAD+ => 2 H+ + L-Histidine + NADH | cytosol | - | k141_217_10 | -